# Metabolic pathways - Owariibacterium komagatae (part 1 of 3)
KEGG pathway oko01100
Organism: Owariibacterium komagatae (Prokaryotes > Bacteria > Clostridia > Owariibacterium)
Genes are placed on KEGG's reference pathway by orthology. The organism may not use every step.
Only part of this genome's gene assignments is listed here.
Class: Pathway map

## Histidine biosynthesis, PRPP => histidine (module M00026, complete in this genome)
Step 1: 5-Phospho-alpha-D-ribose 1-diphosphate <=> 1-(5-Phospho-D-ribosyl)-ATP. 1-(5-Phospho-D-ribosyl)-ATP + Diphosphate <=> ATP + 5-Phospho-alpha-D-ribose 1-diphosphate (R01071, EC 2.4.2.17). Catalysed by ATP phosphoribosyltransferase: hisG (Ruko_32230); ATP phosphoribosyltransferase regulatory subunit: Ruko_32220.
Step 2: 1-(5-Phospho-D-ribosyl)-ATP <=> Phosphoribosyl-AMP. 1-(5-Phospho-D-ribosyl)-ATP + H2O <=> Phosphoribosyl-AMP + Diphosphate (R04035, EC 3.6.1.31). Catalysed by phosphoribosyl-AMP cyclohydrolase / phosphoribosyl-ATP pyrophosphohydrolase: hisIE (Ruko_32300).
Step 3: Phosphoribosyl-AMP <=> 5-(5-Phospho-D-ribosylaminoformimino)-1-(5-phosphoribosyl)-imidazole-4-carboxamide. Phosphoribosyl-AMP + H2O <=> 5-(5-Phospho-D-ribosylaminoformimino)-1-(5-phosphoribosyl)-imidazole-4-carboxamide (R04037, EC 3.5.4.19). Catalysed by phosphoribosyl-AMP cyclohydrolase / phosphoribosyl-ATP pyrophosphohydrolase: hisIE.
Step 4: 5-(5-Phospho-D-ribosylaminoformimino)-1-(5-phosphoribosyl)-imidazole-4-carboxamide <=> N-(5'-Phospho-D-1'-ribulosylformimino)-5-amino-1-(5''-phospho-D-ribosyl)-4-imidazolecarboxamide (R04640, EC 5.3.1.16). Catalysed by phosphoribosylformimino-5-aminoimidazole carboxamide ribotide isomerase: hisA (Ruko_32280).
Step 5: N-(5'-Phospho-D-1'-ribulosylformimino)-5-amino-1-(5''-phospho-D-ribosyl)-4-imidazolecarboxamide <=> D-erythro-1-(Imidazol-4-yl)glycerol 3-phosphate. N-(5'-Phospho-D-1'-ribulosylformimino)-5-amino-1-(5''-phospho-D-ribosyl)-4-imidazolecarboxamide + L-Glutamine <=> D-erythro-1-(Imidazol-4-yl)glycerol 3-phosphate + 1-(5'-Phosphoribosyl)-5-amino-4-imidazolecarboxamide + L-Glutamate (R04558, EC 4.3.2.10). Catalysed by imidazole glycerol-phosphate synthase subunit HisF: wbuZ (Ruko_07710), hisF (Ruko_32290); imidazole glycerol-phosphate synthase subunit HisH: hisH_1 (Ruko_07700), hisH_2 (Ruko_32270).
Step 6: D-erythro-1-(Imidazol-4-yl)glycerol 3-phosphate <=> 3-(Imidazol-4-yl)-2-oxopropyl phosphate. D-erythro-1-(Imidazol-4-yl)glycerol 3-phosphate <=> 3-(Imidazol-4-yl)-2-oxopropyl phosphate + H2O (R03457, EC 4.2.1.19). Catalysed by imidazoleglycerol-phosphate dehydratase: hisB (Ruko_32260).
Step 7: 3-(Imidazol-4-yl)-2-oxopropyl phosphate <=> L-Histidinol phosphate. L-Histidinol phosphate + 2-Oxoglutarate <=> 3-(Imidazol-4-yl)-2-oxopropyl phosphate + L-Glutamate (R03243, EC 2.6.1.9). Catalysed by histidinol-phosphate aminotransferase: hisC (Ruko_32250).
Step 8: L-Histidinol phosphate <=> L-Histidinol. L-Histidinol phosphate + H2O <=> L-Histidinol + Orthophosphate (R03013, EC 3.1.3.15). Catalysed by histidinol-phosphatase (PHP family): Ruko_32310.
Step 9: L-Histidinol <=> L-Histidinal. L-Histidinol + NAD+ <=> L-Histidinal + NADH + H+ (R03012, EC 1.1.1.23). Catalysed by histidinol dehydrogenase: hisD (Ruko_32240).
Step 10: L-Histidinal <=> L-Histidine. L-Histidinal + H2O + NAD+ <=> L-Histidine + NADH + H+ (R01163, EC 1.1.1.23). Catalysed by histidinol dehydrogenase: hisD.

## Valine/isoleucine biosynthesis, pyruvate => valine / 2-oxobutanoate => isoleucine (module M00019, complete in this genome)
Step 1: Pyruvate <=> (S)-2-Acetolactate. (S)-2-Acetolactate + CO2 <=> 2 Pyruvate (R00226, EC 2.2.1.6). Catalysed by acetolactate synthase I/II/III large subunit: ilvB (Ruko_00620); acetolactate synthase I/III small subunit: ilvN (Ruko_00630).
Step 2: (S)-2-Acetolactate <=> 3-Hydroxy-3-methyl-2-oxobutanoic acid (R05071, EC 1.1.1.86). Catalysed by ketol-acid reductoisomerase: ilvC (Ruko_00640).
Step 3: 3-Hydroxy-3-methyl-2-oxobutanoic acid => (R)-2,3-Dihydroxy-3-methylbutanoate. (R)-2,3-Dihydroxy-3-methylbutanoate + NADP+ <=> 3-Hydroxy-3-methyl-2-oxobutanoic acid + NADPH + H+ (R04440, EC 1.1.1.86). Catalysed by ketol-acid reductoisomerase: ilvC.
* Alternative to steps 2-3: (S)-2-Acetolactate => (R)-2,3-Dihydroxy-3-methylbutanoate. (R)-2,3-Dihydroxy-3-methylbutanoate + NADP+ <=> (S)-2-Acetolactate + NADPH + H+ (R04439, EC 1.1.1.86). Catalysed by ketol-acid reductoisomerase: ilvC.
Step 4: (R)-2,3-Dihydroxy-3-methylbutanoate <=> 3-Methyl-2-oxobutanoic acid. (R)-2,3-Dihydroxy-3-methylbutanoate <=> 3-Methyl-2-oxobutanoic acid + H2O (R04441, EC 4.2.1.9). Catalysed by dihydroxy-acid dehydratase: ilvD_1 (Ruko_20220), Ruko_20510, ilvD_2 (Ruko_21050).
Step 5: 3-Methyl-2-oxobutanoic acid <=> L-Valine. Reaction R01214.
Step 6: New starting compound: 2-Oxobutanoate <=> (S)-2-Aceto-2-hydroxybutanoate. Pyruvate + 2-Oxobutanoate <=> (S)-2-Aceto-2-hydroxybutanoate + CO2 (R08648, EC 2.2.1.6). Catalysed by acetolactate synthase I/II/III large subunit: ilvB; acetolactate synthase I/III small subunit: ilvN.
Step 7: (S)-2-Aceto-2-hydroxybutanoate <=> (R)-3-Hydroxy-3-methyl-2-oxopentanoate (R05069, EC 1.1.1.86). Catalysed by ketol-acid reductoisomerase: ilvC.
Step 8: (R)-3-Hydroxy-3-methyl-2-oxopentanoate => (R)-2,3-Dihydroxy-3-methylpentanoate. (R)-2,3-Dihydroxy-3-methylpentanoate + NADP+ <=> (R)-3-Hydroxy-3-methyl-2-oxopentanoate + NADPH + H+ (R05068, EC 1.1.1.86). Catalysed by ketol-acid reductoisomerase: ilvC.
Step 9: (R)-2,3-Dihydroxy-3-methylpentanoate <=> (S)-3-Methyl-2-oxopentanoic acid. (R)-2,3-Dihydroxy-3-methylpentanoate <=> (S)-3-Methyl-2-oxopentanoic acid + H2O (R05070, EC 4.2.1.9). Catalysed by dihydroxy-acid dehydratase: ilvD_1, Ruko_20510, ilvD_2.
Step 10: (S)-3-Methyl-2-oxopentanoic acid <=> L-Isoleucine. Reaction R02199.

## Cobalamin biosynthesis, cobyrinate a,c-diamide => cobalamin (module M00122, complete in this genome)
Step 1: Cob(II)yrinate a,c diamide <=> Adenosyl cobyrinate a,c diamide. 2 ATP + 2 Cob(II)yrinate a,c diamide + [Reduced NADPH---hemoprotein reductase] <=> 2 Triphosphate + 2 Adenosyl cobyrinate a,c diamide + [Oxidized NADPH---hemoprotein reductase] (R12184, EC 2.5.1.17). Catalysed by cob(I)alamin adenosyltransferase: cobO (Ruko_13000).
Step 2: Adenosyl cobyrinate a,c diamide <=> Adenosyl cobyrinate hexaamide. Reaction R05225.
Step 3: Adenosyl cobyrinate hexaamide <=> Adenosyl cobinamide. ATP + Adenosyl cobyrinate hexaamide + (R)-1-Aminopropan-2-ol <=> ADP + Orthophosphate + Adenosyl cobinamide (R07302, EC 6.3.1.10). Catalysed by adenosylcobinamide-phosphate synthase: cbiB (Ruko_30710).
Step 4: Adenosyl cobinamide <=> Adenosyl cobinamide phosphate. Adenosyl cobinamide + ATP <=> Adenosyl cobinamide phosphate + ADP (R05221, EC 2.7.1.156). Catalysed by adenosylcobinamide kinase / adenosylcobinamide-phosphate guanylyltransferase: cobU (Ruko_30670). Alternatively: Adenosyl cobinamide + GTP <=> Adenosyl cobinamide phosphate + GDP (R06558, EC 2.7.1.156). Catalysed by adenosylcobinamide kinase / adenosylcobinamide-phosphate guanylyltransferase: cobU.
* Alternative to steps 3-4: Adenosyl cobyrinate hexaamide <=> Adenosyl cobinamide phosphate. Adenosyl cobyrinate hexaamide + D-1-Aminopropan-2-ol O-phosphate + ATP <=> Adenosyl cobinamide phosphate + ADP + Orthophosphate (R06529, EC 6.3.1.10). Catalysed by adenosylcobinamide-phosphate synthase: cbiB.
Step 5: Adenosyl cobinamide phosphate <=> Adenosine-GDP-cobinamide. Adenosyl cobinamide phosphate + GTP <=> Adenosine-GDP-cobinamide + Diphosphate (R05222, EC 2.7.7.62). Catalysed by adenosylcobinamide kinase / adenosylcobinamide-phosphate guanylyltransferase: cobU.
Step 6: New starting compound: Dimethylbenzimidazole <=> N1-(5-Phospho-alpha-D-ribosyl)-5,6-dimethylbenzimidazole. Nicotinate D-ribonucleotide + Dimethylbenzimidazole <=> Nicotinate + N1-(5-Phospho-alpha-D-ribosyl)-5,6-dimethylbenzimidazole + H+ (R04148, EC 2.4.2.21). Catalysed by nicotinate-nucleotide--dimethylbenzimidazole phosphoribosyltransferase: cobT (Ruko_30660).
Step 7: N1-(5-Phospho-alpha-D-ribosyl)-5,6-dimethylbenzimidazole <=> alpha-Ribazole. Reaction R04594.
Step 8: Adenosine-GDP-cobinamide + alpha-Ribazole <=> Cobamide coenzyme. Cobamide coenzyme + GMP <=> Adenosine-GDP-cobinamide + alpha-Ribazole (R05223, EC 2.7.8.26). Catalysed by adenosylcobinamide-GDP ribazoletransferase: cobS (Ruko_30680).

## Pentose phosphate pathway, non-oxidative phase, fructose-6P => ribose-5P (module M00007, complete in this genome)
Step 1: D-Fructose 6-phosphate + D-Glyceraldehyde 3-phosphate <=> D-Erythrose 4-phosphate + D-Xylulose 5-phosphate (R01067, EC 2.2.1.1). Catalysed by transketolase: Ruko_34700, Ruko_34710.
Step 2: D-Erythrose 4-phosphate + D-Fructose 6-phosphate <=> Sedoheptulose 7-phosphate + D-Glyceraldehyde 3-phosphate. Sedoheptulose 7-phosphate + D-Glyceraldehyde 3-phosphate <=> D-Erythrose 4-phosphate + D-Fructose 6-phosphate (R08575, EC 2.2.1.2). Catalysed by transaldolase: fsa (Ruko_04230).
Step 3: Sedoheptulose 7-phosphate + D-Glyceraldehyde 3-phosphate <=> D-Ribose 5-phosphate + D-Xylulose 5-phosphate (R01641, EC 2.2.1.1). Catalysed by transketolase: Ruko_34700, Ruko_34710.
Step 4: D-Xylulose 5-phosphate <=> D-Ribulose 5-phosphate. D-Ribulose 5-phosphate <=> D-Xylulose 5-phosphate (R01529, EC 5.1.3.1). Catalysed by ribulose-phosphate 3-epimerase: rpe_1 (Ruko_13280), rpe_2 (Ruko_16000), rpe_3 (Ruko_24420).
Step 5: D-Ribulose 5-phosphate <=> D-Ribose 5-phosphate. D-Ribose 5-phosphate <=> D-Ribulose 5-phosphate (R01056, EC 5.3.1.6). Catalysed by ribose 5-phosphate isomerase B: rpiB_1 (Ruko_13320), rpiB_2 (Ruko_26170), rpiB_3 (Ruko_30350).

## Lysine biosynthesis, DAP aminotransferase pathway, aspartate => lysine (module M00527, complete in this genome)
Step 1: L-Aspartate <=> 4-Phospho-L-aspartate. Reaction R00480.
Step 2: 4-Phospho-L-aspartate <=> L-Aspartate 4-semialdehyde. L-Aspartate 4-semialdehyde + Orthophosphate + NADP+ <=> 4-Phospho-L-aspartate + NADPH + H+ (R02291, EC 1.2.1.11). Catalysed by aspartate-semialdehyde dehydrogenase: asd (Ruko_03100).
Step 3: L-Aspartate 4-semialdehyde <=> (2S,4S)-4-Hydroxy-2,3,4,5-tetrahydrodipicolinate. Reaction R10147.
Step 4: (2S,4S)-4-Hydroxy-2,3,4,5-tetrahydrodipicolinate <=> 2,3,4,5-Tetrahydrodipicolinate. 2,3,4,5-Tetrahydrodipicolinate + NAD+ + H2O <=> (2S,4S)-4-Hydroxy-2,3,4,5-tetrahydrodipicolinate + NADH + H+ (R04198, EC 1.17.1.8). Catalysed by 4-hydroxy-tetrahydrodipicolinate reductase: dapB (Ruko_03120). Alternatively: 2,3,4,5-Tetrahydrodipicolinate + NADP+ + H2O <=> (2S,4S)-4-Hydroxy-2,3,4,5-tetrahydrodipicolinate + NADPH + H+ (R04199, EC 1.17.1.8). Catalysed by 4-hydroxy-tetrahydrodipicolinate reductase: dapB.
Step 5: 2,3,4,5-Tetrahydrodipicolinate <=> LL-2,6-Diaminoheptanedioate. Reaction R07613.
Step 6: LL-2,6-Diaminoheptanedioate <=> meso-2,6-Diaminoheptanedioate (R02735, EC 5.1.1.7). Catalysed by diaminopimelate epimerase: dapF (Ruko_24950).
Step 7: meso-2,6-Diaminoheptanedioate <=> L-Lysine. Reaction R00451.

## C1-unit interconversion, prokaryotes (module M00140, complete in this genome)
Step 1: Tetrahydrofolate <=> 5,10-Methylenetetrahydrofolate. 5,10-Methylenetetrahydrofolate + Glycine + H2O <=> Tetrahydrofolate + L-Serine (R00945, EC 2.1.2.1). Catalysed by glycine hydroxymethyltransferase: glyA (Ruko_10310).
Step 2: 5,10-Methylenetetrahydrofolate <=> 5,10-Methenyltetrahydrofolate. 5,10-Methylenetetrahydrofolate + NADP+ <=> 5,10-Methenyltetrahydrofolate + NADPH (R01220, EC 1.5.1.5). Catalysed by methylenetetrahydrofolate dehydrogenase (NADP+) / methenyltetrahydrofolate cyclohydrolase: folD (Ruko_07330).
Step 3: 5,10-Methenyltetrahydrofolate <=> 10-Formyltetrahydrofolate. 5,10-Methenyltetrahydrofolate + H2O <=> 10-Formyltetrahydrofolate + H+ (R01655, EC 3.5.4.9). Catalysed by methylenetetrahydrofolate dehydrogenase (NADP+) / methenyltetrahydrofolate cyclohydrolase: folD.
Step 4: 10-Formyltetrahydrofolate <=> Tetrahydrofolate. Tetrahydrofolate + Formate + ATP <=> ADP + Orthophosphate + 10-Formyltetrahydrofolate (R00943, EC 6.3.4.3). Catalysed by formate--tetrahydrofolate ligase: Ruko_15930.

## dTDP-L-Rha biosynthesis, Glc-1P => dTDP-L-Rha (module M00793, complete in this genome)
Step 1: D-Glucose 1-phosphate <=> dTDP-glucose. dTTP + D-Glucose 1-phosphate <=> Diphosphate + dTDP-glucose (R02328, EC 2.7.7.24). Catalysed by glucose-1-phosphate thymidylyltransferase: rfbA (Ruko_31160).
Step 2: dTDP-glucose <=> dTDP-4-oxo-6-deoxy-D-glucose. dTDP-glucose <=> dTDP-4-oxo-6-deoxy-D-glucose + H2O (R06513, EC 4.2.1.46). Catalysed by dTDP-glucose 4,6-dehydratase: rfbB (Ruko_31180).
Step 3: dTDP-4-oxo-6-deoxy-D-glucose <=> dTDP-4-dehydro-beta-L-rhamnose (R06514, EC 5.1.3.13). Catalysed by dTDP-4-dehydrorhamnose 3,5-epimerase: rfbC (Ruko_25740).
Step 4: dTDP-4-dehydro-beta-L-rhamnose <=> dTDP-L-rhamnose. dTDP-L-rhamnose + NADP+ <=> dTDP-4-dehydro-beta-L-rhamnose + NADPH + H+ (R02777, EC 1.1.1.133). Catalysed by dTDP-4-dehydrorhamnose reductase: rfbD (Ruko_31170).

## Thiamine salvage pathway, HMP/HET => TMP (module M00899, complete in this genome)
Step 1: 5-(2-Hydroxyethyl)-4-methylthiazole <=> 4-Methyl-5-(2-phosphooxyethyl)thiazole. ATP + 5-(2-Hydroxyethyl)-4-methylthiazole <=> ADP + 4-Methyl-5-(2-phosphooxyethyl)thiazole (R04448, EC 2.7.1.50). Catalysed by hydroxyethylthiazole kinase: thiM (Ruko_24200).
Step 2: New starting compound: 4-Amino-5-hydroxymethyl-2-methylpyrimidine <=> 4-Amino-2-methyl-5-(phosphooxymethyl)pyrimidine. ATP + 4-Amino-5-hydroxymethyl-2-methylpyrimidine <=> ADP + 4-Amino-2-methyl-5-(phosphooxymethyl)pyrimidine (R03471, EC 2.7.1.49). Catalysed by hydroxymethylpyrimidine/phosphomethylpyrimidine kinase: thiD (Ruko_24230).
Step 3: 4-Amino-2-methyl-5-(phosphooxymethyl)pyrimidine <=> 4-Amino-5-hydroxymethyl-2-methylpyrimidine diphosphate. ATP + 4-Amino-2-methyl-5-(phosphooxymethyl)pyrimidine <=> ADP + 4-Amino-5-hydroxymethyl-2-methylpyrimidine diphosphate (R04509, EC 2.7.4.7). Catalysed by hydroxymethylpyrimidine/phosphomethylpyrimidine kinase: thiD.
Step 4: 4-Amino-5-hydroxymethyl-2-methylpyrimidine diphosphate + 4-Methyl-5-(2-phosphooxyethyl)thiazole <=> Thiamin monophosphate. 4-Amino-5-hydroxymethyl-2-methylpyrimidine diphosphate + 4-Methyl-5-(2-phosphooxyethyl)thiazole <=> Diphosphate + Thiamin monophosphate (R03223, EC 2.5.1.3). Catalysed by thiamine-phosphate pyrophosphorylase: thiE (Ruko_24210).

## Galactose degradation, Leloir pathway, galactose => alpha-D-glucose-1P (module M00632, complete in this genome)
Step 1: D-Galactose <=> alpha-D-Galactose. Reaction R10619.
Step 2: alpha-D-Galactose <=> alpha-D-Galactose 1-phosphate. ATP + alpha-D-Galactose <=> ADP + alpha-D-Galactose 1-phosphate (R01092, EC 2.7.1.6). Catalysed by galactokinase: galK (Ruko_03950).
Step 3: alpha-D-Galactose 1-phosphate + UDP-glucose <=> UDP-alpha-D-galactose + D-Glucose 1-phosphate. UDP-glucose + alpha-D-Galactose 1-phosphate <=> D-Glucose 1-phosphate + UDP-alpha-D-galactose (R00955, EC 2.7.7.12). Catalysed by UDPglucose--hexose-1-phosphate uridylyltransferase: galT (Ruko_23100).
Step 4: UDP-alpha-D-galactose <=> UDP-glucose. UDP-glucose <=> UDP-alpha-D-galactose (R00291, EC 5.1.3.2). Catalysed by UDP-glucose 4-epimerase: galE (Ruko_30420).

## Glycogen biosynthesis, glucose-1P => glycogen/starch (module M00854, complete in this genome)
Step 1: D-Glucose 1-phosphate <=> UDP-glucose. UTP + D-Glucose 1-phosphate <=> Diphosphate + UDP-glucose (R00289, EC 2.7.7.9). Catalysed by UTP--glucose-1-phosphate uridylyltransferase: galU (Ruko_33250).
Step 2: UDP-glucose <=> Amylose. Reaction R00292.
Step 3: From the substrate of step 1: D-Glucose 1-phosphate <=> ADP-glucose. Reaction R00948.
Step 4: ADP-glucose <=> Amylose. ADP-glucose + Amylose <=> ADP + Amylose (R02421, EC 2.4.1.21). Catalysed by starch synthase: glgA_1 (Ruko_07850), glgA_2 (Ruko_25870).
Step 5: Amylose <=> Starch (R02110, EC 2.4.1.18). Catalysed by 1,4-alpha-glucan branching enzyme: glgB_1 (Ruko_07080), glgB_2 (Ruko_25840).

## Cysteine biosynthesis, serine => cysteine (module M00021, complete in this genome)
Step 1: L-Serine <=> O-Acetyl-L-serine. L-Serine + Acetyl-CoA <=> O-Acetyl-L-serine + CoA (R00586, EC 2.3.1.30). Catalysed by serine O-acetyltransferase: cysE (Ruko_23160).
Step 2: O-Acetyl-L-serine + Hydrogen sulfide <=> L-Cysteine. O-Acetyl-L-serine + Hydrogen sulfide <=> L-Cysteine + Acetate (R00897, EC 2.5.1.47). Catalysed by cysteine synthase: cysK_1 (Ruko_07210), cysK_2 (Ruko_19790), cysK_3 (Ruko_32320).

## Citrate cycle, first carbon oxidation, oxaloacetate => 2-oxoglutarate (module M00010, complete in this genome)
Step 1: Oxaloacetate + Acetyl-CoA <=> Citrate. Citrate + CoA <=> Acetyl-CoA + H2O + Oxaloacetate (R00351, EC 2.3.3.5). Catalysed by 2-methylcitrate synthase: Ruko_33200.
Step 2: Citrate <=> Isocitrate. Reaction R01325 then R01900 or R01324.
Step 3: Isocitrate <=> 2-Oxoglutarate. Isocitrate + NAD+ <=> 2-Oxoglutarate + CO2 + NADH + H+ (R00709, EC 1.1.1.41). Catalysed by isocitrate dehydrogenase (NAD+): Ruko_04180.

## Reductive pentose phosphate cycle (Calvin cycle) (module M00165, partly present)
Step 1: CO2 + D-Ribulose 1,5-bisphosphate <=> 3-Phospho-D-glycerate. Reaction R00024.
Step 2: 3-Phospho-D-glycerate <=> 3-Phospho-D-glyceroyl phosphate. Reaction R01512.
Step 3: 3-Phospho-D-glyceroyl phosphate <=> D-Glyceraldehyde 3-phosphate. D-Glyceraldehyde 3-phosphate + Orthophosphate + NAD+ <=> 3-Phospho-D-glyceroyl phosphate + NADH + H+ (R01061, EC 1.2.1.12). Catalysed by glyceraldehyde 3-phosphate dehydrogenase (phosphorylating): gap (Ruko_33600).
Step 4: D-Glyceraldehyde 3-phosphate <=> Glycerone phosphate. Reaction R01015.
Step 5: D-Glyceraldehyde 3-phosphate + Glycerone phosphate <=> D-Fructose 1,6-bisphosphate. D-Fructose 1,6-bisphosphate <=> Glycerone phosphate + D-Glyceraldehyde 3-phosphate (R01068, EC 4.1.2.13). Catalysed by fructose-bisphosphate aldolase, class II: fba (Ruko_26460).
Step 6: D-Fructose 1,6-bisphosphate <=> D-Fructose 6-phosphate. Reaction R00762.
Step 7: D-Fructose 6-phosphate + D-Glyceraldehyde 3-phosphate <=> D-Erythrose 4-phosphate + D-Xylulose 5-phosphate. Reaction R01067 (Ruko_34700, Ruko_34710), as in step 1 of module M00007.
Step 8: D-Erythrose 4-phosphate + Glycerone phosphate <=> Sedoheptulose 1,7-bisphosphate. Sedoheptulose 1,7-bisphosphate <=> Glycerone phosphate + D-Erythrose 4-phosphate (R01829, EC 4.1.2.13). Catalysed by fructose-bisphosphate aldolase, class II: fba.
Step 9: From the product of step 7: D-Erythrose 4-phosphate + D-Fructose 6-phosphate <=> Sedoheptulose 7-phosphate + D-Glyceraldehyde 3-phosphate. Reaction R08575 (fsa), as in step 2 of module M00007.
Step 10: From the product of step 8: Sedoheptulose 1,7-bisphosphate <=> Sedoheptulose 7-phosphate. Reaction R01845.
Step 11: Sedoheptulose 7-phosphate + D-Glyceraldehyde 3-phosphate <=> D-Ribose 5-phosphate + D-Xylulose 5-phosphate. Reaction R01641 (Ruko_34700, Ruko_34710), as in step 3 of module M00007.
Step 12: D-Ribose 5-phosphate <=> D-Ribulose 5-phosphate. Reaction R01056 (rpiB_1, rpiB_2, rpiB_3), as in step 5 of module M00007.
Step 13: From the product of step 11: D-Xylulose 5-phosphate <=> D-Ribulose 5-phosphate. Reaction R01529 (rpe_1, rpe_2, rpe_3), as in step 4 of module M00007.
Step 14: D-Ribulose 5-phosphate <=> D-Ribulose 1,5-bisphosphate. Reaction R01523.

## De novo purine biosynthesis, PRPP + glutamine => IMP (module M00048, partly present)
Step 1: 5-Phospho-alpha-D-ribose 1-diphosphate + L-Glutamine <=> 5-Phosphoribosylamine. 5-Phosphoribosylamine + Diphosphate + L-Glutamate <=> L-Glutamine + 5-Phospho-alpha-D-ribose 1-diphosphate + H2O (R01072, EC 2.4.2.14). Catalysed by amidophosphoribosyltransferase: purF (Ruko_23920).
Step 2: 5-Phosphoribosylamine <=> 5'-Phosphoribosylglycinamide. ATP + 5-Phosphoribosylamine + Glycine <=> ADP + Orthophosphate + 5'-Phosphoribosylglycinamide (R04144, EC 6.3.4.13). Catalysed by phosphoribosylamine---glycine ligase: purD (Ruko_23980).
Step 3: 5'-Phosphoribosylglycinamide <=> 5'-Phosphoribosyl-N-formylglycinamide. 10-Formyltetrahydrofolate + 5'-Phosphoribosylglycinamide <=> Tetrahydrofolate + 5'-Phosphoribosyl-N-formylglycinamide (R04325, EC 2.1.2.2). Catalysed by phosphoribosylglycinamide formyltransferase 1: purN (Ruko_23940).
Step 4: 5'-Phosphoribosyl-N-formylglycinamide <=> 2-(Formamido)-N1-(5'-phosphoribosyl)acetamidine. Reaction R04463.
Step 5: 2-(Formamido)-N1-(5'-phosphoribosyl)acetamidine <=> Aminoimidazole ribotide. ATP + 2-(Formamido)-N1-(5'-phosphoribosyl)acetamidine <=> ADP + Orthophosphate + Aminoimidazole ribotide (R04208, EC 6.3.3.1). Catalysed by phosphoribosylformylglycinamidine cyclo-ligase: purM (Ruko_23930).
Step 6: Aminoimidazole ribotide <=> 5-Carboxyamino-1-(5-phospho-D-ribosyl)imidazole. Reaction R07404.
Step 7: 5-Carboxyamino-1-(5-phospho-D-ribosyl)imidazole <=> 1-(5-Phospho-D-ribosyl)-5-amino-4-imidazolecarboxylate (R07405, EC 5.4.99.18). Catalysed by 5-(carboxyamino)imidazole ribonucleotide mutase: purE (Ruko_23900).
Step 8: 1-(5-Phospho-D-ribosyl)-5-amino-4-imidazolecarboxylate <=> 1-(5'-Phosphoribosyl)-5-amino-4-(N-succinocarboxamide)-imidazole. ATP + 1-(5-Phospho-D-ribosyl)-5-amino-4-imidazolecarboxylate + L-Aspartate <=> ADP + Orthophosphate + 1-(5'-Phosphoribosyl)-5-amino-4-(N-succinocarboxamide)-imidazole (R04591, EC 6.3.2.6). Catalysed by phosphoribosylaminoimidazole-succinocarboxamide synthase: Ruko_23910.
Step 9: 1-(5'-Phosphoribosyl)-5-amino-4-(N-succinocarboxamide)-imidazole <=> 1-(5'-Phosphoribosyl)-5-amino-4-imidazolecarboxamide. 1-(5'-Phosphoribosyl)-5-amino-4-(N-succinocarboxamide)-imidazole <=> Fumarate + 1-(5'-Phosphoribosyl)-5-amino-4-imidazolecarboxamide (R04559, EC 4.3.2.2). Catalysed by adenylosuccinate lyase: purB (Ruko_24000).
Step 10: 1-(5'-Phosphoribosyl)-5-amino-4-imidazolecarboxamide <=> 1-(5'-Phosphoribosyl)-5-formamido-4-imidazolecarboxamide. Reaction R04560 or R06975.
Step 11: 1-(5'-Phosphoribosyl)-5-formamido-4-imidazolecarboxamide <=> IMP. Reaction R01127.

## Cobalamin biosynthesis, anaerobic, uroporphyrinogen III => sirohydrochlorin => cobyrinate a,c-diamide (module M00924, partly present)
Step 1: Uroporphyrinogen III <=> Precorrin 2. 2 S-Adenosyl-L-methionine + Uroporphyrinogen III <=> 2 S-Adenosyl-L-homocysteine + Precorrin 2 (R03194, EC 2.1.1.107). Catalysed by uroporphyrinogen III methyltransferase / synthase: cobA (Ruko_30780).
Step 2: Precorrin 2 <=> Sirohydrochlorin. Reaction R03947.
Step 3: Sirohydrochlorin <=> Cobalt-sirohydrochlorin. Reaction R05807.
Step 4: Cobalt-sirohydrochlorin <=> Cobalt-factor III. Cobalt-sirohydrochlorin + S-Adenosyl-L-methionine <=> Cobalt-factor III + S-Adenosyl-L-homocysteine (R05808, EC 2.1.1.151). Catalysed by precorrin-2/cobalt-factor-2 C20-methyltransferase: cobI (Ruko_30590).
Step 5: Cobalt-factor III <=> Cobalt-precorrin 4. S-Adenosyl-L-methionine + Cobalt-factor III + Reduced acceptor <=> S-Adenosyl-L-homocysteine + Cobalt-precorrin 4 + Acceptor (R11580, EC 2.1.1.272). Catalysed by precorrin-3B C17-methyltransferase / cobalt-factor III methyltransferase: cobJ (Ruko_30620).
Step 6: Cobalt-precorrin 4 <=> Cobalt-precorrin 5A. Cobalt-precorrin 4 + S-Adenosyl-L-methionine <=> Cobalt-precorrin 5A + S-Adenosyl-L-homocysteine (R05810, EC 2.1.1.271). Catalysed by precorrin-4/cobalt-precorrin-4 C11-methyltransferase: cobM (Ruko_30600).
Step 7: Cobalt-precorrin 5A <=> Cobalt-precorrin 5B. Cobalt-precorrin 5A + H2O <=> Cobalt-precorrin 5B + Acetaldehyde (R07772, EC 3.7.1.12). Catalysed by cobalt-precorrin 5A hydrolase: cbiG (Ruko_30610).
Step 8: Cobalt-precorrin 5B <=> Cobalt-precorrin 6. Cobalt-precorrin 5B + S-Adenosyl-L-methionine <=> Cobalt-precorrin 6 + S-Adenosyl-L-homocysteine (R07773, EC 2.1.1.195). Catalysed by cobalt-precorrin-5B (C1)-methyltransferase: cbiD (Ruko_30580).
Step 9: Cobalt-precorrin 6 <=> Cobalt-dihydro-precorrin 6. Cobalt-precorrin 6 + NADH + H+ <=> Cobalt-dihydro-precorrin 6 + NAD+ (R05812, EC 1.3.1.106). Catalysed by precorrin-6A/cobalt-precorrin-6A reductase: cobK (Ruko_30630).
Step 10: Cobalt-dihydro-precorrin 6 <=> Cobalt-precorrin 7. Reaction R07774.
Step 11: Cobalt-precorrin 7 <=> Cobalt-precorrin 8. Reaction R07775.
Step 12: Cobalt-precorrin 8 <=> Cobyrinate. Reaction R05814.
Step 13: Cobyrinate <=> Cob(II)yrinate a,c diamide. Reaction R05815.

## C5 isoprenoid biosynthesis, non-mevalonate pathway (module M00096, partly present)
Step 1: D-Glyceraldehyde 3-phosphate + Pyruvate <=> 1-Deoxy-D-xylulose 5-phosphate. Pyruvate + D-Glyceraldehyde 3-phosphate <=> 1-Deoxy-D-xylulose 5-phosphate + CO2 (R05636, EC 2.2.1.7). Catalysed by 1-deoxy-D-xylulose-5-phosphate synthase: dxs (Ruko_03190).
Step 2: 1-Deoxy-D-xylulose 5-phosphate <=> 2-C-Methyl-D-erythritol 4-phosphate. Reaction R05688.
Step 3: 2-C-Methyl-D-erythritol 4-phosphate <=> 4-(Cytidine 5'-diphospho)-2-C-methyl-D-erythritol. 2-C-Methyl-D-erythritol 4-phosphate + CTP <=> 4-(Cytidine 5'-diphospho)-2-C-methyl-D-erythritol + Diphosphate (R05633, EC 2.7.7.60). Catalysed by 2-C-methyl-D-erythritol 4-phosphate cytidylyltransferase / 2-C-methyl-D-erythritol 2,4-cyclodiphosphate synthase: Ruko_33640.
Step 4: 4-(Cytidine 5'-diphospho)-2-C-methyl-D-erythritol <=> 2-Phospho-4-(cytidine 5'-diphospho)-2-C-methyl-D-erythritol. 4-(Cytidine 5'-diphospho)-2-C-methyl-D-erythritol + ATP <=> 2-Phospho-4-(cytidine 5'-diphospho)-2-C-methyl-D-erythritol + ADP (R05634, EC 2.7.1.148). Catalysed by 4-diphosphocytidyl-2-C-methyl-D-erythritol kinase: ispE (Ruko_26290).
Step 5: 2-Phospho-4-(cytidine 5'-diphospho)-2-C-methyl-D-erythritol <=> 2-C-Methyl-D-erythritol 2,4-cyclodiphosphate. 2-Phospho-4-(cytidine 5'-diphospho)-2-C-methyl-D-erythritol <=> 2-C-Methyl-D-erythritol 2,4-cyclodiphosphate + CMP (R05637, EC 4.6.1.12). Catalysed by 2-C-methyl-D-erythritol 4-phosphate cytidylyltransferase / 2-C-methyl-D-erythritol 2,4-cyclodiphosphate synthase: Ruko_33640.
Step 6: 2-C-Methyl-D-erythritol 2,4-cyclodiphosphate <=> 1-Hydroxy-2-methyl-2-butenyl 4-diphosphate. 2-C-Methyl-D-erythritol 2,4-cyclodiphosphate + 2 Reduced ferredoxin <=> 1-Hydroxy-2-methyl-2-butenyl 4-diphosphate + H2O + 2 Oxidized ferredoxin (R08689, EC 1.17.7.1). Catalysed by (E)-4-hydroxy-3-methylbut-2-enyl-diphosphate synthase: ispG (Ruko_00860). Alternatively: 1-Hydroxy-2-methyl-2-butenyl 4-diphosphate + H2O + Oxidized flavodoxin <=> 2-C-Methyl-D-erythritol 2,4-cyclodiphosphate + Reduced flavodoxin (R10859, EC 1.17.7.3). Catalysed by (E)-4-hydroxy-3-methylbut-2-enyl-diphosphate synthase: ispG.
Step 7: 1-Hydroxy-2-methyl-2-butenyl 4-diphosphate <=> Isopentenyl diphosphate. Reaction R05884.
Step 8: Isopentenyl diphosphate <=> Dimethylallyl diphosphate. Reaction R01123.
